One subsystem of phaeogem Thalassiosira pseudonana, a genome-scale metabolic model of Thalassiosira pseudonana: 4 reactions and 5 genes.

- acetate + butanoyl-CoA <=> butanoate + acetyl-CoA in the cytosol. propionate coa-transferase, encoded by THAPSDRAFT_174.
- succinate semialdehyde + NADH + H+ => 4-hydroxybutanoate + NAD+ in the cytosol. 4-Hydroxybutanoate:NAD+ oxidoreductase, encoded by THAPSDRAFT_24928.
- 4-aminobutanoate + 2-oxoglutarate <=> L-glutamate + succinate semialdehyde in the cytosol. 4-Aminobutanoate:2-oxoglutarate aminotransferase, encoded by THAPSDRAFT_2775.
- H2O + L-glutamate + NAD+ <=> 2-oxoglutarate + ammonium + NADH + H+ in the cytosol. glutamate dehydrogenase, encoded by (THAPSDRAFT_268335) or (THAPSDRAFT_26192).

Genes: THAPSDRAFT_24928, THAPSDRAFT_2775, THAPSDRAFT_268335, THAPSDRAFT_26192, THAPSDRAFT_174

Subsystem: 4-aminobutanoate degradation V